Cardiolipin Biosynthesis CL(a-13:0/i-24:0/a-17:0/18:2(9Z,11Z))[rac] (SMP0493331)

Organism: Homo sapiens
Category: Metabolite Pathway / Metabolic

Summary
Cardiolipin (CL) is an important component of the inner mitochondrial membrane where it constitutes about 20% of the total lipid composition. It is essential for the optimal function of numerous enzymes that are involved in mitochondrial energy metabolism (Wikipedia). Cardiolipin biosynthesis occurs mainly in the mitochondria, but there also exists an alternative synthesis route for CDP-diacylglycerol that takes place in the endoplasmic reticulum. This second route may supplement this pathway. All membrane-localized enzymes are coloured dark green in the image. First, dihydroxyacetone phosphate (or glycerone phosphate) from glycolysis is used by the cytosolic enzyme glycerol-3-phosphate dehydrogenase [NAD(+)] to synthesize sn-glycerol 3-phosphate. Second, the mitochondrial outer membrane enzyme glycerol-3-phosphate acyltransferase esterifies an acyl-group to the sn-1 position of sn-glycerol 3-phosphate to form 1-acyl-sn-glycerol 3-phosphate (lysophosphatidic acid or LPA). Third, the enzyme 1-acyl-sn-glycerol-3-phosphate acyltransferase converts LPA into phosphatidic acid (PA or 1,2-diacyl-sn-glycerol 3-phosphate) by esterifying an acyl-group to the sn-2 position of the glycerol backbone. PA is then transferred to the inner mitochondrial membrane to continue cardiolipin synthesis. Fourth, magnesium-dependent phosphatidate cytidylyltransferase catalyzes the conversion of PA into CDP-diacylglycerol. Fifth, CDP-diacylglycerol--glycerol-3-phosphate 3-phosphatidyltransferase synthesizes phosphatidylglycerophosphate (PGP). Sixth, phosphatidylglycerophosphatase and protein-tyrosine phosphatase dephosphorylates PGP to form phosphatidylglycerol (PG). Last, cardiolipin synthase catalyzes the synthesis of cardiolipin by transferring a phosphatidyl group from a second CDP-diacylglycerol to PG. It requires a divalent metal cation cofactor.

Proteins
Glycerol-3-phosphate dehydrogenase [NAD(+)], cytoplasmic (GPD1, P21695); 1-Acyl-sn-glycerol-3-phosphate acyltransferase epsilon (AGPAT5, Q9NUQ2); Phosphatidate cytidylyltransferase 2 (CDS2, O95674); CDP-diacylglycerol--glycerol-3-phosphate 3-phosphatidyltransferase, mitochondrial (PGS1, Q32NB8); Phosphatidylglycerophosphatase and protein-tyrosine phosphatase 1 (PTPMT1, Q8WUK0); Cardiolipin synthase (CRLS1, Q9UJA2); Glycerol-3-phosphate acyltransferase

Genes in the diagram
GPAM

Metabolites
Anteisotridecanoyl-CoA; CDP-DG(a-13:0/i-24:0); CDP-DG(a-17:0/18:2(9Z,11Z)); Coenzyme A; Cytidine monophosphate; Cytidine triphosphate; Dihydroxyacetone phosphate; Glycerol 3-phosphate; Hydrogen Ion; Isotetracosanoyl-CoA; LysoPA(a-13:0/0:0); NAD; NADH; PA(a-13:0/i-24:0); PG(16:0/16:0); PGP(a-13:0/i-24:0); Phosphate; Pyrophosphate; Water

Reactions among these elements
1. Dihydroxyacetone phosphate + NADH => Glycerol 3-phosphate + NAD; catalysed by Glycerol-3-phosphate dehydrogenase [NAD(+)], cytoplasmic (GPD1)
2. Anteisotridecanoyl-CoA + Glycerol 3-phosphate => Coenzyme A + LysoPA(a-13:0/0:0); catalysed by Glycerol-3-phosphate acyltransferase (GPAM)
3. LysoPA(a-13:0/0:0) + Isotetracosanoyl-CoA => PA(a-13:0/i-24:0) + Coenzyme A; catalysed by 1-Acyl-sn-glycerol-3-phosphate acyltransferase epsilon (AGPAT5)
4. Cytidine triphosphate + PA(a-13:0/i-24:0) => Pyrophosphate + CDP-DG(a-13:0/i-24:0); catalysed by Phosphatidate cytidylyltransferase 2 (CDS2)
5. CDP-DG(a-13:0/i-24:0) + Glycerol 3-phosphate => PGP(a-13:0/i-24:0) + Cytidine monophosphate; catalysed by CDP-diacylglycerol--glycerol-3-phosphate 3-phosphatidyltransferase, mitochondrial (PGS1)

References
PMID 16678169, PMID 21173190, PMID 22409430, PMID 16460752, PMID 18238778, PMID 24549054, PMID 7772607, PMID 14702039, PMID 17974005